AGORA2 Salmonella enterica subsp enterica serovar Enteritidis str 638970 15: Glutamate metabolism
Organism: Salmonella enterica subsp enterica serovar Enteritidis str 638970 15
9 reactions and 13 genes.

1. glutamate racemase (GLUR), EC 5.1.1.3
   D-Glutamate <=> L-glutamate  (cytosol)
   Genes: 938147.3.2051.peg
   MetaNetX MNXR31606

2. L-Alanine Transaminase (ALATA_L), EC 2.6.1.2
   2-Oxoglutarate + L-alanine <=> L-glutamate + Pyruvate  (cytosol)
   Genes: 938147.3.3407.peg
   Rhea 19456; KEGG R00258; MetaNetX MNXR95698

3. Glutamine Synthetase (GLNS), EC 6.3.1.2
   ATP + L-glutamate + Ammonium => ADP + L-glutamine + H+ + phosphate  (cytosol)
   Genes: 938147.3.2191_18.peg
   Rhea 16172; KEGG R00253; MetaNetX MNXR100024

4. glutaminase (GLUN), EC 1.4.1.13, 1.4.7.1, 3.5.1.2, 3.5.1.38, 4.3.3.6, 6.3.4.2, 6.3.5.2, 6.3.5.4, 6.3.5.5
   L-glutamine + H2O => L-glutamate + Ammonium  (cytosol)
   Genes: 938147.3.3552.peg
   Rhea 15892; KEGG R00256; MetaNetX MNXR100030

5. L-Glutamate:NADP+ oxidoreductase (transaminating) (GLUOX), EC 1.4.1.13
   2 L-glutamate + NADP+ <=> 2-Oxoglutarate + L-glutamine + H+ + NADPH  (cytosol)
   Genes: (SEEE7015_RS27685 or SEEE7015_RS41870 or SEEE7015_RS44950) and SEEE7015_RS44945
   MetaNetX MNXR31609

6. 4-aminobutyrate transaminase (ABTA), EC 2.6.1.19
   4-Aminobutanoate + 2-Oxoglutarate => L-glutamate + Succinic semialdehyde  (cytosol)
   Genes: SEEE7015_RS42270

7. glutamate synthase (NADH2) (GLUSx), EC 1.4.1.13
   2-Oxoglutarate + L-glutamine + H+ + NADH => 2 L-glutamate + NAD+  (cytosol)
   Genes: 938147.3.4397_1.peg or 938147.3.4398_2.peg or 938147.3.665_2.peg
   MetaNetX MNXR31608

8. 1-pyrroline-5-carboxylate dehydrogenase (P5CD), EC 1.5.1.12
   1-Pyrroline-5-carboxylate + 2 H2O + NAD+ => L-glutamate + H+ + NADH  (cytosol)
   Genes: SEEE7015_RS30745
   MetaNetX MNXR69619

9. 1-pyrroline-5-carboxylate dehydrogenase (PUTA3), EC 1.5.1.12
   L-Glutamate 5-semialdehyde + H2O + NAD+ => L-glutamate + 2 H+ + NADH  (cytosol)
   Genes: SEEE7015_RS30745
   MetaNetX MNXR32297